Cardiolipin Biosynthesis CL(10:0/a-15:0/a-17:0/20:0) (SMP0179749)

Organism: Homo sapiens
Category: Metabolic

Description:
Cardiolipin (CL) is an important component of the inner mitochondrial membrane where it constitutes about 20% of the total lipid composition. It is essential for the optimal function of numerous enzymes that are involved in mitochondrial energy metabolism (Wikipedia). Cardiolipin biosynthesis occurs mainly in the mitochondria, but there also exists an alternative synthesis route for CDP-diacylglycerol that takes place in the endoplasmic reticulum. This second route may supplement this pathway. All membrane-localized enzymes are coloured dark green in the image. First, dihydroxyacetone phosphate (or glycerone phosphate) from glycolysis is used by the cytosolic enzyme glycerol-3-phosphate dehydrogenase [NAD(+)] to synthesize sn-glycerol 3-phosphate. Second, the mitochondrial outer membrane enzyme glycerol-3-phosphate acyltransferase esterifies an acyl-group to the sn-1 position of sn-glycerol 3-phosphate to form 1-acyl-sn-glycerol 3-phosphate (lysophosphatidic acid or LPA). Third, the enzyme 1-acyl-sn-glycerol-3-phosphate acyltransferase converts LPA into phosphatidic acid (PA or 1,2-diacyl-sn-glycerol 3-phosphate) by esterifying an acyl-group to the sn-2 position of the glycerol backbone. PA is then transferred to the inner mitochondrial membrane to continue cardiolipin synthesis. Fourth, magnesium-dependent phosphatidate cytidylyltransferase catalyzes the conversion of PA into CDP-diacylglycerol. Fifth, CDP-diacylglycerol--glycerol-3-phosphate 3-phosphatidyltransferase synthesizes phosphatidylglycerophosphate (PGP). Sixth, phosphatidylglycerophosphatase and protein-tyrosine phosphatase dephosphorylates PGP to form phosphatidylglycerol (PG). Last, cardiolipin synthase catalyzes the synthesis of cardiolipin by transferring a phosphatidyl group from a second CDP-diacylglycerol to PG. It requires a divalent metal cation cofactor.

References:
PMID 16678169, PMID 21173190, PMID 22409430, PMID 16460752, PMID 24549054, PMID 7772607, PMID 14702039, PMID 17974005